Pyruvate metabolism in an organism or community that the file does not name
Subsystem of GCF_964063385.1_Latilactobacillus_curvatus_J116_protein_gapfilled_noO2_appliedMedium (Shinzen31/models_gapfilled), a genome-scale metabolic model of an organism or community that the file does not name. It holds 6 reactions and 7 genes.
The model file names no subsystems; reactions are grouped by the subsystem or pathway that their identifiers have in BiGG, VMH, KEGG or MetaCyc, so a group may be only a fragment of its pathway.

reaction | equation | compartment | EC | gene rule | PMID
rxn00500_c0: (R)-Lactate:NAD+ oxidoreductase | NAD + D-Lactate ⇌ NADH + Pyruvate + H+ | cytosol | 1.1.1.28 | WP_089556583.1 | -
rxn00151_c0: ATP:pyruvate,phosphate phosphotransferase | ATP + Phosphate + Pyruvate → PPi + AMP + Phosphoenolpyruvate + 2 H+ | cytosol | 2.7.9.1 | WP_367370514.1 | -
rxn00152_c0: Pyruvate:oxygen 2-oxidoreductase (phosphorylating) | O2 + Phosphate + Pyruvate + H+ → CO2 + H2O2 + Acetylphosphate | cytosol | 1.2.3.3 | WP_076789935.1 or WP_076786887.1 | -
rxn00227_c0: Acetyl phosphate phosphohydrolase | H2O + Acetylphosphate → Phosphate + Acetate + H+ | cytosol | 3.6.1.7 | WP_081303837.1 | -
rxn00157_c0: Acetyl-CoA:formate C-acetyltransferase | Formate + Acetyl-CoA → CoA + Pyruvate | cytosol | 2.3.1.54 | WP_076786914.1 | -
rxn00159_c0: (S)-malate:NAD+ oxidoreductase (decarboxylating) | L-Malate + NAD → NADH + CO2 + Pyruvate | cytosol | 1.1.1.38, 1.1.1.39 | WP_367370531.1 | -

Genes: WP_367370514.1, WP_089556583.1, WP_076786914.1, WP_081303837.1, WP_076789935.1, WP_076786887.1, WP_367370531.1